Cardiolipin Biosynthesis CL(20:4(5Z,8Z,11Z,14Z)/16:1(9Z)/20:3(11Z,14Z,17Z)/16:0) (SMP0316484)

Organism: Mus musculus
Category: Metabolite Pathway / Metabolic

Description:
Cardiolipin (CL) is an important component of the inner mitochondrial membrane where it constitutes about 20% of the total lipid composition. It is essential for the optimal function of numerous enzymes that are involved in mitochondrial energy metabolism (Wikipedia). Cardiolipin biosynthesis occurs mainly in the mitochondria, but there also exists an alternative synthesis route for CDP-diacylglycerol that takes place in the endoplasmic reticulum. This second route may supplement this pathway. All membrane-localized enzymes are coloured dark green in the image. First, dihydroxyacetone phosphate (or glycerone phosphate) from glycolysis is used by the cytosolic enzyme glycerol-3-phosphate dehydrogenase [NAD(+)] to synthesize sn-glycerol 3-phosphate. Second, the mitochondrial outer membrane enzyme glycerol-3-phosphate acyltransferase esterifies an acyl-group to the sn-1 position of sn-glycerol 3-phosphate to form 1-acyl-sn-glycerol 3-phosphate (lysophosphatidic acid or LPA). Third, the enzyme 1-acyl-sn-glycerol-3-phosphate acyltransferase converts LPA into phosphatidic acid (PA or 1,2-diacyl-sn-glycerol 3-phosphate) by esterifying an acyl-group to the sn-2 position of the glycerol backbone. PA is then transferred to the inner mitochondrial membrane to continue cardiolipin synthesis. Fourth, magnesium-dependent phosphatidate cytidylyltransferase catalyzes the conversion of PA into CDP-diacylglycerol. Fifth, CDP-diacylglycerol--glycerol-3-phosphate 3-phosphatidyltransferase synthesizes phosphatidylglycerophosphate (PGP). Sixth, phosphatidylglycerophosphatase and protein-tyrosine phosphatase dephosphorylates PGP to form phosphatidylglycerol (PG). Last, cardiolipin synthase catalyzes the synthesis of cardiolipin by transferring a phosphatidyl group from a second CDP-diacylglycerol to PG. It requires a divalent metal cation cofactor.

Proteins:
Glycerol-3-phosphate dehydrogenase [NAD(+)], cytoplasmic (Gpd1, P13707); Glycerol-3-phosphate dehydrogenase [NAD(+)], cytoplasmic (Gpd1, Q5DTS5); 1-Acyl-sn-glycerol-3-phosphate acyltransferase epsilon (Agpat5, Q9D1E8); 1-acyl-sn-glycerol-3-phosphate acyltransferase epsilon (Agpat5, Q8CGN6); Phosphatidate cytidylyltransferase 2 (Cds2, Q99L43); Phosphatidate cytidylyltransferase 2 (Cds2, Q6NSU1); CDP-diacylglycerol--glycerol-3-phosphate 3-phosphatidyltransferase, mitochondrial (Pgs1, Q8BHF7); CDP-diacylglycerol--glycerol-3-phosphate 3-phosphatidyltransferase, mitochondrial (Pgs1, Q8R4R7); Phosphatidylglycerophosphatase and protein-tyrosine phosphatase 1 (Ptpmt1, Q66GT5); Phosphatidylglycerophosphatase and protein-tyrosine phosphatase 1 (Ptpmt1, Q9D622); Glycerol-3-phosphate acyltransferase; Cardiolipin synthase

Genes in the diagram:
Gpam, Crls1

Metabolites:
Arachidonyl-CoA; CDP-DG(20:4(5Z,8Z,11Z,14Z)/16:1(9Z)); Coenzyme A; Cytidine monophosphate; Cytidine triphosphate; Dihydroxyacetone phosphate; Glycerol 3-phosphate; Hydrogen Ion; LysoPA(20:4(5Z,8Z,11Z,14Z)/0:0); NAD; NADH; PA(20:4(5Z,8Z,11Z,14Z)/16:1(9Z)); Palmitoleyl-CoA; PG(16:0/16:0); PGP(20:4(5Z,8Z,11Z,14Z)/16:1(9Z)); Phosphate; Pyrophosphate; Water

Reactions among these elements:
1. Dihydroxyacetone phosphate + NADH => Glycerol 3-phosphate + NAD; catalyst: Glycerol-3-phosphate dehydrogenase [NAD(+)], cytoplasmic (Gpd1)
2. Arachidonyl-CoA + Glycerol 3-phosphate => Coenzyme A + LysoPA(20:4(5Z,8Z,11Z,14Z)/0:0); catalyst: Glycerol-3-phosphate acyltransferase (Gpam)
3. LysoPA(20:4(5Z,8Z,11Z,14Z)/0:0) + Palmitoleyl-CoA => PA(20:4(5Z,8Z,11Z,14Z)/16:1(9Z)) + Coenzyme A; catalyst: 1-Acyl-sn-glycerol-3-phosphate acyltransferase epsilon (Agpat5)
4. Cytidine triphosphate + PA(20:4(5Z,8Z,11Z,14Z)/16:1(9Z)) => Pyrophosphate + CDP-DG(20:4(5Z,8Z,11Z,14Z)/16:1(9Z)); catalyst: Phosphatidate cytidylyltransferase 2 (Cds2)
5. CDP-DG(20:4(5Z,8Z,11Z,14Z)/16:1(9Z)) + Glycerol 3-phosphate => PGP(20:4(5Z,8Z,11Z,14Z)/16:1(9Z)) + Cytidine monophosphate; catalyst: CDP-diacylglycerol--glycerol-3-phosphate 3-phosphatidyltransferase, mitochondrial (Pgs1)

References:
PMID 3027100, PMID 3755721, PMID 3015943, PMID 1721057, PMID 16682971, PMID 16141072